One subsystem of I46 (AGStecher/OMM12-Resource), a genome-scale metabolic model of [Clostridium] innocuum: 4 reactions and 4 genes.

reaction | equation | compartment | EC | gene rule | PMID
N2-Acetyl-L-ornithine:2-oxoglutarate aminotransferase | 2-Oxoglutarate + N-Acetylornithine <=> L-Glutamate + 2-Acetamido-5-oxopentanoate | cytosol | 2.6.1.11, 2.6.1.69 | QQR26048_1 | -
Acetyl-CoA:L-glutamate N-acetyltransferase | L-Glutamate + Acetyl-CoA => H+ + CoA + N-Acetyl-L-glutamate | cytosol | 2.3.1.1 | QQR26046_1 | -
ATP:N-acetyl-L-glutamate 5-phosphotransferase | ATP + N-Acetyl-L-glutamate <=> ADP + n-acetylglutamyl-phosphate | cytosol | 2.7.2.8 | QQR26047_1 | -
N-acetyl-L-glutamate-5-semialdehyde:NADP+ 5-oxidoreductase (phosphrylating) | Phosphate + NADP + 2-Acetamido-5-oxopentanoate <=> H+ + NADPH + n-acetylglutamyl-phosphate | cytosol | 1.2.1.38 | QQR26045_1 | -

Genes: QQR26046_1, QQR26048_1, QQR26047_1, QQR26045_1

Subsystem: L-ornithine biosynthesis I